Transport, Outer Membrane Porin in an organism or community that the file does not name
Subsystem of bin78.mdl (vicru93/Community-scale-metabolic-modelling-in-AD), a genome-scale metabolic model of an organism or community that the file does not name. It holds 7 reactions and 1 gene.
The model file names no subsystems; reactions are grouped by the subsystem or pathway that their identifiers have in BiGG, VMH, KEGG or MetaCyc, so a group may be only a fragment of its pathway.

reaction | equation | compartment | EC | gene rule | PMID
Potassium uptake | K+ [extracellular space] ⇌ K+ [cytosol] | several | 1.A.1.-.- | bin78.fa_assembly.RAST.CDS.439 | -
H2Ot5 | H2O [extracellular space] ⇌ H2O [cytosol] | several | - | - | -
ethanol transport via diffusion (extracellular to periplasm) | Ethanol [cytosol] ⇌ Ethanol [extracellular space] | several | - | - | -
hydrogen transport via diffusion (extracellular to periplasm) | H2 [cytosol] ⇌ H2 [extracellular space] | several | - | - | -
nitrious oxide transport via diffusion (extracellular to periplasm) | Nitrous oxide [cytosol] ⇌ Nitrous oxide [extracellular space] | several | - | - | -
sulfite transport via diffusion (extracellular to periplasm) | Sulfite [cytosol] ⇌ Sulfite [extracellular space] | several | - | - | -
thiosulfate transport via diffusion (extracellular to periplasm) | H2S2O3 [cytosol] ⇌ H2S2O3 [extracellular space] | several | - | - | -